filtered-Reactions.tbl (DriesClose/Validation-PaRMMoSaHN): ethanol degradation I
Organism: an organism or community that the file does not name
17 reactions and 5 genes.

reaction | equation | compartment | EC | gene rule | PMID
Ethanol:NAD+ oxidoreductase | NAD + Ethanol <=> H+ + NADH + Acetaldehyde | cytosol | 1.1.1.1 | EGBHEG_22150 or EGBHEG_23635 | -
Glycerol:NAD+ oxidoreductase | NAD + Glycerol <=> H+ + NADH + D-Glyceraldehyde | cytosol | 1.1.1.1 | EGBHEG_13255 or EGBHEG_22150 or EGBHEG_23635 | -
Retinol:NAD+ oxidoreductase | NAD + Retinol <=> H+ + NADH + Retinal | cytosol | 1.1.1.1 | EGBHEG_22150 or EGBHEG_23635 | -
Propane-1,3-diol:NAD+ 1-oxidoreductase | H+ + NADH + Propanal <=> NAD + Optal | cytosol | 1.1.1.1 | EGBHEG_00960 or EGBHEG_12345 or EGBHEG_22150 or EGBHEG_23635 | -
Phenylethylalcohol:NAD+ oxidoreductase | NAD + 2-phenylethanol <=> H+ + NADH + alpha-Tolualdehyde | cytosol | 1.1.1.1 | EGBHEG_22150 or EGBHEG_23635 | -
4-Hydroxyphenylethanol:NAD+ oxidoreductase | NAD + Tyrosol <=> H+ + NADH + 4-Hydroxyphenylacetaldehyde | cytosol | 1.1.1.1 | EGBHEG_22150 or EGBHEG_23635 | -
rxn03282 | NAD + 5beta-Cholestane-3alpha,7alpha,26-triol <=> H+ + NADH + 3alpha,7alpha-Dihydroxy-5beta-cholestan-26-al | cytosol | 1.1.1.1 | EGBHEG_22150 or EGBHEG_23635 | -
3,4-Dihydroxyphenylethyleneglycol:NAD+ oxidoreductase | NAD + 3,4-Dihydroxyphenylethyleneglycol <=> H+ + NADH + 3,4-Dihydroxymandelaldehyde | cytosol | 1.1.1.1 | EGBHEG_22150 or EGBHEG_23635 | -
3-Methylbutanol:NAD(P) oxidoreductase | NAD + Isoamyl alcohol <=> H+ + NADH + 3-Methylbutanal | cytosol | 1.1.1.1 | EGBHEG_22150 or EGBHEG_23635 | -
1-hydroxymethylnaphthalene:NAD+ oxidoreductase | NAD + 1-Naphthalenemethanol <=> H+ + NADH + 1-Naphthaldehyde | cytosol | 1.1.1.1 | EGBHEG_22150 or EGBHEG_23635 | -
(2-naphthyl)methanol:NAD+ oxidoreductase | NAD + (2-Naphthyl)methanol <=> H+ + NADH + 2-Naphthaldehyde | cytosol | 1.1.1.1 | EGBHEG_22150 or EGBHEG_23635 | -
Trichloroethanol:NAD+ oxidoreductase | H+ + NADH + Chloral hydrate => H2O + NAD + Trichloroethanol | cytosol | 1.1.1.1 | EGBHEG_22150 or EGBHEG_23635 | -
alcophosphamide:NAD+ oxidoreductase | H+ + NADH + Aldophosphamide <=> NAD + Alcophosphamide | cytosol | 1.1.1.1 | EGBHEG_22150 or EGBHEG_23635 | -
2-phenyl-1,3-propanediol monocarbamate:NAD+ oxidoreductase | NAD + 2-Phenyl-1,3-propanediol monocarbamate <=> H+ + NADH + 3-Carbamoyl-2-phenylpropionaldehyde | cytosol | 1.1.1.1 | EGBHEG_22150 or EGBHEG_23635 | -
4-hydroxy-5-phenyltetrahydro-1,3-oxazin-2-one:NAD+ oxidoreductase | NAD + 4-Hydroxy-5-phenyltetrahydro-1,3-oxazin-2-one <=> H+ + NADH + 5-Phenyl-1,3-oxazinane-2,4-dione | cytosol | 1.1.1.1 | EGBHEG_22150 or EGBHEG_23635 | -
trans-3-Chloro-2-propene-1-ol:NAD+ oxidoreductase | NAD + trans-3-Chloro-2-propene-1-ol <=> H+ + NADH + 3-Chloroallyl aldehyde | cytosol | 1.1.1.1 | EGBHEG_22150 or EGBHEG_23635 | -
cis-3-Chloro-2-propene-1-ol:NAD+ oxidoreductase | NAD + cis-3-Chloro-2-propene-1-ol <=> H+ + NADH + cis-3-Chloroallyl aldehyde | cytosol | 1.1.1.1 | EGBHEG_22150 or EGBHEG_23635 | -

Genes: EGBHEG_22150, EGBHEG_23635, EGBHEG_13255, EGBHEG_00960, EGBHEG_12345